Arginine and proline metabolism in Ehrlichia chaffeensis str. West Paces
Subsystem of 1249650.3 (emmamglass/Bacterial_Pathogens_GENRE_Database), a genome-scale metabolic model of Ehrlichia chaffeensis str. West Paces. It holds 16 reactions and 9 genes.
The model file names no subsystems; reactions are grouped by the subsystem or pathway that their identifiers have in BiGG, VMH, KEGG or MetaCyc, so a group may be only a fragment of its pathway.
The model names genes by KEGG entries, such as ech:ECH_0732. These are probably homologs, not this organism's own genes.

reaction | equation | compartment | EC | gene rule | PMID
rxn32253_c: L-erythro-4-Hydroxyglutamate:2-oxoglutarate aminotransferase | 2-Oxoglutarate + (2S,4R)-2-amino-4-hydroxypentanedioate <=> (2R)-2-hydroxy-4-oxopentanedioate + L-Glutamate | cytosol | 2.6.1.1, 2.6.1.23 | ech:ECH_0732 | -
rxn30089_c: 2-N-acetyl-L-ornithine:2-oxoglutarate 5-aminotransferase | N-Acetylornithine + 2-Oxoglutarate <=> 2-Acetamido-5-oxopentanoate + L-Glutamate | cytosol | 2.6.1.11 | ech:ECH_0886 | -
rxn38121_c: 2-N-acetyl-L-ornithine:L-glutamate N-acetyltransferase | L-Glutamate + N-Acetylornithine <=> N-Acetyl-L-glutamate + Ornithine | cytosol | 2.3.1.35 | ech:ECH_0676 | -
rxn28051_c: Carbamoyl-phosphate:L-ornithine carbamoyltransferase | Ornithine + Carbamoylphosphate => Phosphate + H+ + Citrulline | cytosol | 2.1.3.3 | ech:ECH_0077 | -
rxn30332_c: ACETYLGLUTKIN-RXN | ATP + N-Acetyl-L-glutamate <=> n-acetylglutamyl-phosphate + ADP | cytosol | 2.7.2.8 | ech:ECH_0594 | -
rxn30339_c: N-Acetyl-G-Glutamyl-Phosphate Reductase, Irreversible, Mitochondrial | NADPH + H+ + n-acetylglutamyl-phosphate <=> NADP + Phosphate + 2-Acetamido-5-oxopentanoate | cytosol | 1.2.1.38 | ech:ECH_1017 | -
rxn33610_c: Amino-Acid N-Acetyltransferase | Acetyl-CoA + L-Glutamate => CoA + H+ + N-Acetyl-L-glutamate | cytosol | 2.3.1.1 | ech:ECH_0676 | -
rxn33820_c: L-Glutamate 5-semialdehyde:NAD+ oxidoreductase | L-Glutamate5-semialdehyde + H2O + NAD <=> NADH + L-Glutamate + 2 H+ | cytosol | 1.2.1.88, 1.5.1.12 | ech:ECH_0667 | -
rxn38142_c: 4-Guanidinobutanamide amidohydrolase | 4-Guanidinobutanamide + H2O => 4-Guanidinobutanoate + NH3 | cytosol | 3.5.1.4 | lagg:B0E33_10030 | -
rxn38909_c: 1-pyrroline-5-carboxylate reductase | L-Proline + NADP <=> 1-Pyrroline-5-carboxylate + NADPH + 2 H+ | cytosol | 1.5.1.2 | ech:ECH_0013 | -
rxn38910_c: 1-pyrroline-5-carboxylate reductase | NAD + L-Proline <=> NADH + 2 H+ + 1-Pyrroline-5-carboxylate | cytosol | 1.5.1.2 | ech:ECH_0013 | -
rxn05947_c: L-proline:(acceptor) oxidoreductase | L-Proline + A <=> 1-Pyrroline-5-carboxylate + AH2 | cytosol | 1.5.99.8 | ech:ECH_0667 | -
rxn30397_c: HPROa | trans-4-Hydroxy-L-proline + NAD <=> 3-Hydroxy-L-1-pyrroline-5-carboxylate + NADH + 2 H+ | cytosol | 1.5.1.2 | ech:ECH_0013 | -
rxn30398_c: L-hydroxyproline dehydrogenase (NADP) | NADP + trans-4-Hydroxy-L-proline <=> NADPH + 2 H+ + 3-Hydroxy-L-1-pyrroline-5-carboxylate | cytosol | 1.5.1.2 | ech:ECH_0013 | -
rxn03424_c: L-erythro-4-Hydroxyglutamate:NAD+ oxidoreductase | 4-Hydroxy-L-glutamate + NADH + 2 H+ <=> L-4-Hydroxyglutamatesemialdehyde + H2O + NAD | cytosol | 1.5.1.12, 1.5.99.8 | ech:ECH_0667 | -
rxn14058_c: L-Arginine,NADPH:oxygen oxidoreductase (nitric-oxide-forming) | 3 NADPH + 4 O2 + 2 L-Arginine + H+ => 4 H2O + 3 NADP + 2 Citrulline + 2 NO | cytosol | 1.14.13.39 | - | -